# Quorum sensing - Pediococcus pentosaceus SL4
KEGG pathway ppen02024
Organism: Pediococcus pentosaceus SL4 (Prokaryotes > Bacteria > Bacilli > Pediococcus)
The steps and any description are KEGG's general ones. This genome's genes are matched to them by orthology.
Class: Cellular Processes > Cellular community - prokaryotes

[Interactions and regulation (reference wiring, genes placed by orthology)]
* T256_08060 [luxS] is linked to R-THMF (relation type not given).

[Genes]
* T256_08060: S-ribosylhomocysteinase [K07173; EC 4.4.1.21]
* T256_01070: amino acid:proton antiporter [K20265]
* T256_08970: pyrimidine reductase [K11752; EC 3.5.4.26, 1.1.1.193]
* T256_02070: peptide ABC transporter substrate-binding protein [K15580]
* T256_07820: peptide ABC transporter substrate-binding protein [K15580]
* T256_02075: peptide ABC transporter permease [K15581]
* T256_02080: peptide ABC transporter permease [K15582]
* T256_02085: peptide ABC transporter ATP-binding protein [K15583]
* T256_02090: peptide ABC transporter substrate-binding protein [K10823]
* T256_00810: tagatose-bisphosphate aldolase [K01635; EC 4.1.2.40]
* T256_03800: membrane protein [K03217]
* T256_09095: membrane protein [K03217]
* T256_07385: preprotein translocase subunit SecE [K03073]
* T256_02740: preprotein translocase subunit SecG [K03075]
* T256_06910: preprotein translocase subunit SecY [K03076]
* T256_06255: preprotein translocase subunit YajC [K03210]
* T256_00310: preprotein translocase subunit SecA [K03070; EC 7.4.2.8]
* T256_02255: preprotein translocase subunit SecA [K03070; EC 7.4.2.8]
* T256_04125: cell division protein FtsY [K03110]
* T256_04135: signal recognition particle [K03106; EC 3.6.5.4]
* T256_00675: hypothetical protein
* T256_05190: hypothetical protein
